One subsystem of EMBL GEMs Butyricicoccus pullicaecorum 1 2, a genome-scale metabolic model of Butyricicoccus pullicaecorum 1 2: 4 reactions and 5 genes.
The model file names no subsystems; reactions are grouped by the subsystem or pathway that their identifiers have in BiGG, VMH, KEGG or MetaCyc, so a group may be only a fragment of its pathway.

1. Carboxyspermidine dehydrogenase, EC 1.5.1.43
   L-Aspartate 4-semialdehyde + H+ + Nicotinamide adenine dinucleotide phosphate - reduced + Putrescine -> H2O + Nicotinamide adenine dinucleotide phosphate + Carboxyspermidine  (cytosol)
   Genes: WP_016146927.1

2. Carboxynorspermidine decarboxylase, EC 4.1.1.96
   H+ + Carboxyspermidine -> CO2 + Spermidine  (cytosol)
   Genes: WP_016146928.1

3. LL-diaminopimelate aminotransferase, EC 2.6.1.83
   LL-2,6-Diaminoheptanedioate + 2-Oxoglutarate -> L-Glutamate + H+ + H2O + 2,3,4,5-Tetrahydrodipicolinate  (cytosol)
   Genes: WP_016148637.1

4. Ornithine transacetylase, EC 2.3.1.35
   N2-Acetyl-L-ornithine + L-Glutamate <-> N-Acetyl-L-glutamate + Ornithine  (cytosol)
   Genes: WP_016148551.1 or WP_016149094.1

Genes: WP_016146928.1, WP_016146927.1, WP_016148637.1, WP_016148551.1, WP_016149094.1

Subsystem: Amino Acid Metabolism